B_uniformis (behzadk/ParaGEM): Starch metabolism
Organism: an organism or community that the file does not name
3 reactions and 2 genes.
The model file names no subsystems; reactions are grouped by the subsystem or pathway that their identifiers have in BiGG, VMH, KEGG or MetaCyc, so a group may be only a fragment of its pathway.

1. Starch hydrolysis by alpha-1,4-amylase and alpha-1,6 pullulanase
   499 H2O + Starch n=1200 repeat units (300 repeat units amylose, 900 repeat units amylopectin, corresponds to potatoe starch) -> 100 D-Glucose + 100 Maltose + 300 Maltotriose  (extracellular space)
   Genes: EDO54942_1 and EDO55149_1

2. Amylose hydrolysis by alpha-1,4-amylase
   199 H2O + Amylose (n=300 repeat units, alpha-1,4-glc) -> 100 D-Glucose + 100 Maltose  (extracellular space)
   Genes: EDO54942_1

3. Pullulane hydrolysis by alpha-1,6 pullulanase and ?
   399 H2O + Pullulan (n=1200 repeat units, alpha-1,4 and alph-1,6 bounds) -> 400 Maltotriose  (extracellular space)
   Genes: EDO55149_1